Exchange and demand reactions in Campylobacter jejuni subsp. jejuni 81116
Subsystem of 407148.6 (emmamglass/PATHGENN), a genome-scale metabolic model of Campylobacter jejuni subsp. jejuni 81116. It holds 51 reactions.

Boundary reactions, extracellular, both ways: Na+; L-Tyrosine; PAN; Oxaloacetate; L-Methionine; Sulfate; Phosphate; Ca2+; L-Cysteine; L-Asparagine; Pyridoxol; L-Alanine; Riboflavin; Nicotinamide; D-Fructose; Mn2+; BIOT; Adenosine; Cl-; K+; Nitrate; Fe2+; L-Valine; Trithionate; Folate; L-Tryptophan; L-Leucine; Co2+; Citrate; L-Proline; Guanosine; Thiamin; Mg; Citrulline; L-Phenylalanine; L-Histidine; H2O; Ubiquinol-8; H+; Nitrite; L-Arginine; L-Aspartate; L-Glutamine; L-Glutamate; Glycine; L-Isoleucine; L-Lysine; L-Serine; L-Threonine; D-Glucose.
Boundary reactions, cytosol, leaves the system: Biomass.